HS (PaulineGHG/aucomana): ubiquinol-8 biosynthesis (prokaryotic)
Organism: an organism or community that the file does not name
7 reactions and 8 genes.

1. 4-hydroxybenzoate polyprenyl transferase (4OHBENZOATE-OCTAPRENYLTRANSFER-RXN)
   all-trans-octaprenyl diphosphate + 4-Hydroxybenzoate => 4-hydroxy-3-octaprenylbenzoate + diphosphate  (cytosol)
   Genes: EcHS_A4280

2. 3-octaprenyl-4-hydroxybenzoate carboxy-lyase (3-OCTAPRENYL-4-OHBENZOATE-DECARBOX-RXN)
   H+ + 4-hydroxy-3-octaprenylbenzoate => 2-octaprenylphenol + CO2  (cytosol)
   Genes: (EcHS_A2462) or (EcHS_A4065)

3. 2-polyprenylphenol 6-hydroxylase (2-OCTAPRENYLPHENOL-HYDROX-RXN)
   2-octaprenylphenol + dioxygen + NADPH + H+ => 3-(all-trans-octaprenyl)benzene-1,2-diol + H2O + NADP+  (cytosol)
   Genes: (EcHS_A4059) or (EcHS_A3065)

4. 2-octaprenyl-6-hydroxyphenyl methylase (2-OCTAPRENYL-6-OHPHENOL-METHY-RXN)
   S-adenosyl-L-methionine + 3-(all-trans-octaprenyl)benzene-1,2-diol => H+ + 2-methoxy-6-(all-trans-octaprenyl)phenol + S-adenosyl-L-homocysteine  (cytosol)
   Genes: EcHS_A2372

5. 2-octaprenyl-6-methoxyphenol hydroxylase (2-OCTAPRENYL-6-METHOXYPHENOL-HYDROX-RXN)
   2-methoxy-6-(all-trans-octaprenyl)phenol + dioxygen + NADPH + H+ => 2-methoxy-6-all trans-octaprenyl-1,4-benzoquinol + H2O + NADP+  (cytosol)
   Genes: EcHS_A3066

6. 2-octaprenyl-3-methyl-6-methoxy-1,4-benzoquinol hydroxylase (OCTAPRENYL-METHYL-METHOXY-BENZOQ-OH-RXN)
   6-methoxy-3-methyl-2-all-trans-octaprenyl-1,4-benzoquinol + dioxygen + a reduced unknown two electron carrier => 3-demethylubiquinol-8 + H2O + an oxidized unknown electron carrier  (cytosol)
   Genes: EcHS_A0709

7. 3-demethylubiquinone-9 3-O-methyltransferase (DHHB-METHYLTRANSFER-RXN)
   S-adenosyl-L-methionine + 3-demethylubiquinol-8 => H+ + ubiquinol-8 + S-adenosyl-L-homocysteine  (cytosol)
   Genes: EcHS_A2372

Genes: EcHS_A3066, EcHS_A2372, EcHS_A4059, EcHS_A3065, EcHS_A2462, EcHS_A4065, EcHS_A4280, EcHS_A0709